Transport, Inner Membrane in Clostridium cocleatum DSM 1551
Subsystem of EMBL GEMs Clostridium cocleatum DSM 1551, a genome-scale metabolic model of Clostridium cocleatum DSM 1551. It holds 47 reactions and 16 genes.
The model file names no subsystems; reactions are grouped by the subsystem or pathway that their identifiers have in BiGG, VMH, KEGG or MetaCyc, so a group may be only a fragment of its pathway.

- 1,2-Diacyl-sn-glycerol (dioctadec-11-enoyl, n-C18:1) [periplasm] => 1,2-Diacyl-sn-glycerol (dioctadec-11-enoyl, n-C18:1) [cytosol]. 1,2 diacylglycerol transport via flipping (periplasm to cytoplasm, n-C18:1), no gene assigned.
- 2-Acyl-sn-glycero-3-phosphoethanolamine (n-C12:0) [periplasm] => 2-Acyl-sn-glycero-3-phosphoethanolamine (n-C12:0) [cytosol]. 2-Acyl-sn-glycero-3-phosphoethanolamine (n-C12:0) transporter via facilitated diffusion (periplasm), no gene assigned.
- 2-Acyl-sn-glycero-3-phosphoethanolamine (n-C14:0) [periplasm] => 2-Acyl-sn-glycero-3-phosphoethanolamine (n-C14:0) [cytosol]. 2-Acyl-sn-glycero-3-phosphoethanolamine (n-C14:0) transporter via facilitated diffusion (periplasm), no gene assigned.
- 2-Acyl-sn-glycero-3-phosphoethanolamine (n-C14:1) [periplasm] => 2-Acyl-sn-glycero-3-phosphoethanolamine (n-C14:1) [cytosol]. 2-Acyl-sn-glycero-3-phosphoethanolamine (n-C14:1) transporter via facilitated diffusion (periplasm), no gene assigned.
- 2-Acyl-sn-glycero-3-phosphoethanolamine (n-C16:0) [periplasm] => 2-Acyl-sn-glycero-3-phosphoethanolamine (n-C16:0) [cytosol]. 2-Acyl-sn-glycero-3-phosphoethanolamine (n-C16:0) transporter via facilitated diffusion (periplasm), no gene assigned.
- 2-Acyl-sn-glycero-3-phosphoethanolamine (n-C16:1) [periplasm] => 2-Acyl-sn-glycero-3-phosphoethanolamine (n-C16:1) [cytosol]. 2-Acyl-sn-glycero-3-phosphoethanolamine (n-C16:1) transporter via facilitated diffusion (periplasm), no gene assigned.
- 2-Acyl-sn-glycero-3-phosphoethanolamine (n-C18:0) [periplasm] => 2-Acyl-sn-glycero-3-phosphoethanolamine (n-C18:0) [cytosol]. 2-Acyl-sn-glycero-3-phosphoethanolamine (n-C18:0) transporter via facilitated diffusion (periplasm), no gene assigned.
- 2-Acyl-sn-glycero-3-phosphoethanolamine (n-C18:1) [periplasm] => 2-Acyl-sn-glycero-3-phosphoethanolamine (n-C18:1) [cytosol]. 2-Acyl-sn-glycero-3-phosphoethanolamine (n-C18:1) transporter via facilitated diffusion (periplasm), no gene assigned.
- 2-Acyl-sn-glycero-3-phosphoglycerol (n-C16:0) [periplasm] => 2-Acyl-sn-glycero-3-phosphoglycerol (n-C16:0) [cytosol]. 2-Acyl-sn-glycero-3-phosphoglycerol (n-C16:0) transporter via facilitated diffusion (periplasm), no gene assigned.
- 2-Acyl-sn-glycero-3-phosphoglycerol (n-C18:0) [periplasm] => 2-Acyl-sn-glycero-3-phosphoglycerol (n-C18:0) [cytosol]. 2-Acyl-sn-glycero-3-phosphoglycerol (n-C18:0) transporter via facilitated diffusion (periplasm), no gene assigned.
- H+ [periplasm] + 4-Hydroxyphenylacetate [periplasm] => H+ [cytosol] + 4-Hydroxyphenylacetate [cytosol]. 4 hydroxyphenylacetate transport in via proton symport periplasm, encoded by BMW96_RS13345 [WP_092356953_1].
- L-Asparagine [periplasm] + H+ [periplasm] <=> L-Asparagine [cytosol] + H+ [cytosol]. L-asparagine reversible transport via proton symport (periplasm), no gene assigned.
- L-Aspartate [periplasm] + H+ [periplasm] => L-Aspartate [cytosol] + H+ [cytosol]. L-aspartate transport in via proton symport (periplasm), encoded by BMW96_RS04405 [WP_092352898_1].
- ATP [cytosol] + H2O [cytosol] + Calcium [periplasm] => ADP [cytosol] + Calcium [cytosol] + H+ [cytosol] + Phosphate [cytosol]. Calcium transport via ABC system (periplasm) (EC 3.6.3.8), encoded by BMW96_RS11840 [WP_092356231_1].
- L-Cysteine [cytosol] => L-Cysteine [periplasm]. L-cysteine export via facilitated transport, encoded by BMW96_RS04410 [WP_092352900_1].
- D-Alanine [periplasm] + H+ [periplasm] => D-Alanine [cytosol] + H+ [cytosol]. D-alanine transport in via proton symport (periplasm), no gene assigned.
- H+ [periplasm] + D Arabinose [cytosol] => H+ [cytosol] + D Arabinose [periplasm]. D-arabinose transport via proton antiport (periplasm), encoded by BMW96_RS13400 [WP_092356977_1].
- ATP [cytosol] + H2O [cytosol] + Glycerophosphoglycerol [periplasm] => ADP [cytosol] + Glycerophosphoglycerol [cytosol] + H+ [cytosol] + Phosphate [cytosol]. Sn-glycerol-3-phosphoglycerol transport via ABC system (periplasm), no gene assigned.
- ATP [cytosol] + H2O [cytosol] + D-Galactose [periplasm] => ADP [cytosol] + D-Galactose [cytosol] + H+ [cytosol] + Phosphate [cytosol]. D-galactose transport via ABC system (periplasm) (EC 3.6.3.17), encoded by BMW96_RS05200 [WP_092353202_1] and BMW96_RS05205 [WP_092353204_1] and BMW96_RS05210 [WP_092353206_1].
- ATP [cytosol] + H2O [cytosol] + D-Glucose [periplasm] => ADP [cytosol] + D-Glucose [cytosol] + H+ [cytosol] + Phosphate [cytosol]. D-glucose transport via ABC system (periplasm) (EC 3.6.3.17), encoded by BMW96_RS05200 [WP_092353202_1] and BMW96_RS05205 [WP_092353204_1] and BMW96_RS05210 [WP_092353206_1].
- L-Glutamate [periplasm] + H+ [periplasm] <=> L-Glutamate [cytosol] + H+ [cytosol]. L-glutamate transport via proton symport, reversible (periplasm), encoded by BMW96_RS04405 [WP_092352898_1].
- Glycerol [cytosol] <=> Glycerol [periplasm]. Glycerol transport via channel (periplasm), spontaneous (no gene).
- H2O [periplasm] <=> H2O [cytosol]. H2O transport via diffusion (periplasm), spontaneous (no gene).
- Phosphoenolpyruvate [cytosol] + 2(alpha-D-Mannosyl)-D-glycerate [periplasm] => 2(alpha-D-Mannosyl-6-phosphate)-D-glycerate [cytosol] + Pyruvate [cytosol]. 2-O-alpha-mannosyl-D-glycerate transport via PEP:Pyr PTS (periplasm), no gene assigned.
- H+ [periplasm] + Melibiose [periplasm] => H+ [cytosol] + Melibiose [cytosol]. Melibiose transport in via symport (periplasm), encoded by melB [WP_092355752_1].
- ATP [cytosol] + H2O [cytosol] + Phosphatidylethanolamine (didodecanoyl, n-C12:0) [cytosol] => ADP [cytosol] + H+ [cytosol] + Phosphate [cytosol] + Phosphatidylethanolamine (didodecanoyl, n-C12:0) [periplasm]. Phosphatidylethanolamine transport via ABC system (n-C12:0, periplasm), encoded by BMW96_RS05735 [WP_092353404_1] or BMW96_RS06370 [WP_092353644_1] or BMW96_RS10120 [WP_092355280_1].
- ATP [cytosol] + H2O [cytosol] + Phosphatidylethanolamine (ditetradecanoyl, n-C14:0) [cytosol] => ADP [cytosol] + H+ [cytosol] + Phosphate [cytosol] + Phosphatidylethanolamine (ditetradecanoyl, n-C14:0) [periplasm]. Phosphatidylethanolamine transport via ABC system (n-C14:0, periplasm), encoded by BMW96_RS05735 [WP_092353404_1] or BMW96_RS06370 [WP_092353644_1].
- ATP [cytosol] + H2O [cytosol] + Phosphatidylethanolamine (ditetradec-7-enoyl, n-C14:1) [cytosol] => ADP [cytosol] + H+ [cytosol] + Phosphate [cytosol] + Phosphatidylethanolamine (ditetradec-7-enoyl, n-C14:1) [periplasm]. Phosphatidylethanolamine transport via ABC system (n-C14:1, periplasm), encoded by BMW96_RS05735 [WP_092353404_1] or BMW96_RS06370 [WP_092353644_1].
- ATP [cytosol] + H2O [cytosol] + Phosphatidylethanolamine (dihexadecanoyl, n-C16:0) [cytosol] => ADP [cytosol] + H+ [cytosol] + Phosphate [cytosol] + Phosphatidylethanolamine (dihexadecanoyl, n-C16:0) [periplasm]. Phosphatidylethanolamine transport via ABC system (n-C16:0, periplasm), encoded by BMW96_RS05735 [WP_092353404_1] or BMW96_RS06370 [WP_092353644_1] or BMW96_RS10120 [WP_092355280_1].
- ATP [cytosol] + H2O [cytosol] + Phosphatidylethanolamine (dihexadec-9enoyl, n-C16:1) [cytosol] => ADP [cytosol] + H+ [cytosol] + Phosphate [cytosol] + Phosphatidylethanolamine (dihexadec-9enoyl, n-C16:1) [periplasm]. Phosphatidylethanolamine transport via ABC system (n-C16:1, periplasm), encoded by BMW96_RS05735 [WP_092353404_1] or BMW96_RS06370 [WP_092353644_1] or BMW96_RS10120 [WP_092355280_1].
- ATP [cytosol] + H2O [cytosol] + Phosphatidylethanolamine (dioctadecanoyl, n-C18:0) [cytosol] => ADP [cytosol] + H+ [cytosol] + Phosphate [cytosol] + Phosphatidylethanolamine (dioctadecanoyl, n-C18:0) [periplasm]. Phosphatidylethanolamine transport via ABC system (n-C18:0, periplasm), encoded by BMW96_RS05735 [WP_092353404_1] or BMW96_RS06370 [WP_092353644_1] or BMW96_RS10120 [WP_092355280_1].
- ATP [cytosol] + H2O [cytosol] + Phosphatidylethanolamine (dioctadec-11-enoyl, n-C18:1) [cytosol] => ADP [cytosol] + H+ [cytosol] + Phosphate [cytosol] + Phosphatidylethanolamine (dioctadec-11-enoyl, n-C18:1) [periplasm]. Phosphatidylethanolamine transport via ABC system (n-C18:1, periplasm), encoded by BMW96_RS05735 [WP_092353404_1] or BMW96_RS06370 [WP_092353644_1] or BMW96_RS10120 [WP_092355280_1].
- ATP [cytosol] + H2O [cytosol] + Phosphatidylglycerol (didodecanoyl, n-C12:0) [cytosol] => ADP [cytosol] + H+ [cytosol] + Phosphate [cytosol] + Phosphatidylglycerol (didodecanoyl, n-C12:0) [periplasm]. Phosphatidylglycerol transport via ABC system (n-C12:0, periplasm), encoded by BMW96_RS05735 [WP_092353404_1] or BMW96_RS06370 [WP_092353644_1].
- ATP [cytosol] + H2O [cytosol] + Phosphatidylglycerol (ditetradecanoyl, n-C14:0) [cytosol] => ADP [cytosol] + H+ [cytosol] + Phosphate [cytosol] + Phosphatidylglycerol (ditetradecanoyl, n-C14:0) [periplasm]. Phosphatidylglycerol transport via ABC system (n-C14:0, periplasm), encoded by BMW96_RS05735 [WP_092353404_1] or BMW96_RS06370 [WP_092353644_1].
- ATP [cytosol] + H2O [cytosol] + Phosphatidylglycerol (dihexadecanoyl, n-C16:0) [cytosol] => ADP [cytosol] + H+ [cytosol] + Phosphate [cytosol] + Phosphatidylglycerol (dihexadecanoyl, n-C16:0) [periplasm]. Phosphatidylglycerol transport via ABC system (n-C16:0, periplasm), encoded by BMW96_RS05735 [WP_092353404_1] or BMW96_RS06370 [WP_092353644_1].
- ATP [cytosol] + H2O [cytosol] + Phosphatidylglycerol (dioctadecanoyl, n-C18:0) [cytosol] => ADP [cytosol] + H+ [cytosol] + Phosphate [cytosol] + Phosphatidylglycerol (dioctadecanoyl, n-C18:0) [periplasm]. Phosphatidylglycerol transport via ABC system (n-C18:0, periplasm), encoded by BMW96_RS05735 [WP_092353404_1] or BMW96_RS06370 [WP_092353644_1].
- ATP [cytosol] + H2O [cytosol] + Phosphatidylglycerol (dioctadec-11-enoyl, n-C18:1) [cytosol] => ADP [cytosol] + H+ [cytosol] + Phosphate [cytosol] + Phosphatidylglycerol (dioctadec-11-enoyl, n-C18:1) [periplasm]. Phosphatidylglycerol transport via ABC system (n-C18:1, periplasm), encoded by BMW96_RS05735 [WP_092353404_1] or BMW96_RS06370 [WP_092353644_1].
- ATP [cytosol] + H2O [cytosol] + Phosphatidylglycerophosphate (didodecanoyl, n-C12:0) [cytosol] => ADP [cytosol] + H+ [cytosol] + Phosphate [cytosol] + Phosphatidylglycerophosphate (didodecanoyl, n-C12:0) [periplasm]. Phosphatidylglycerophosphate transport via ABC system (n-C12:0, periplasm), encoded by BMW96_RS05735 [WP_092353404_1] or BMW96_RS06370 [WP_092353644_1] or BMW96_RS10120 [WP_092355280_1].
- ATP [cytosol] + H2O [cytosol] + Phosphatidylglycerophosphate (ditetradecanoyl, n-C14:0) [cytosol] => ADP [cytosol] + H+ [cytosol] + Phosphate [cytosol] + Phosphatidylglycerophosphate (ditetradecanoyl, n-C14:0) [periplasm]. Phosphatidylglycerophosphate transport via ABC system (n-C14:0, periplasm), encoded by BMW96_RS05735 [WP_092353404_1] or BMW96_RS06370 [WP_092353644_1].
- ATP [cytosol] + H2O [cytosol] + Phosphatidylglycerophosphate (dihexadecanoyl, n-C16:0) [cytosol] => ADP [cytosol] + H+ [cytosol] + Phosphate [cytosol] + Phosphatidylglycerophosphate (dihexadecanoyl, n-C16:0) [periplasm]. Phosphatidylglycerophosphate transport via ABC system (n-C16:0, periplasm), encoded by BMW96_RS05735 [WP_092353404_1] or BMW96_RS06370 [WP_092353644_1] or BMW96_RS10120 [WP_092355280_1].
- ATP [cytosol] + H2O [cytosol] + Phosphatidylglycerophosphate (dioctadecanoyl, n-C18:0) [cytosol] => ADP [cytosol] + H+ [cytosol] + Phosphate [cytosol] + Phosphatidylglycerophosphate (dioctadecanoyl, n-C18:0) [periplasm]. Phosphatidylglycerophosphate transport via ABC system (n-C18:0, periplasm), encoded by BMW96_RS05735 [WP_092353404_1] or BMW96_RS06370 [WP_092353644_1] or BMW96_RS10120 [WP_092355280_1].
- ATP [cytosol] + H2O [cytosol] + Phosphatidylglycerophosphate (dioctadec-11-enoyl, n-C18:1) [cytosol] => ADP [cytosol] + H+ [cytosol] + Phosphate [cytosol] + Phosphatidylglycerophosphate (dioctadec-11-enoyl, n-C18:1) [periplasm]. Phosphatidylglycerophosphate transport via ABC system (n-C18:1, periplasm), encoded by BMW96_RS05735 [WP_092353404_1] or BMW96_RS06370 [WP_092353644_1] or BMW96_RS10120 [WP_092355280_1].
- ATP [cytosol] + H2O [cytosol] + Putrescine [periplasm] => ADP [cytosol] + H+ [cytosol] + Phosphate [cytosol] + Putrescine [cytosol]. Putrescine transport via ABC system (periplasm) (EC 3.6.3.31), encoded by BMW96_RS11595 [WP_092356098_1].
- ATP [cytosol] + H2O [cytosol] + D-Ribose [periplasm] => ADP [cytosol] + H+ [cytosol] + Phosphate [cytosol] + D-Ribose [cytosol]. D-ribose transport via ABC system (periplasm) (EC 3.6.3.17), encoded by BMW96_RS00080 [WP_092351220_1].
- H+ [periplasm] + Uracil [periplasm] => H+ [cytosol] + Uracil [cytosol]. Uracil transport in via proton symport (periplasm), encoded by uraA [WP_092354391_1].
- ATP [cytosol] + Reduced glutathione [cytosol] + H2O [cytosol] => ADP [cytosol] + H+ [cytosol] + Phosphate [cytosol] + Reduced glutathione [periplasm]. Glutathione export via ABC system (cytoplasm to periplasm), encoded by BMW96_RS10585 [WP_092355542_1].
- ATP [cytosol] + H2O [cytosol] + Reduced glutathione [periplasm] => ADP [cytosol] + Reduced glutathione [cytosol] + H+ [cytosol] + Phosphate [cytosol]. Reduced glutathione via ABC system (periplasm), no gene assigned.